lgmncmodiMM904_NADcorrected_1127_MTHFDi (tlawrence3/Tasmanian-Devil): Methylglyoxal Metabolism
Organism: Saccharomyces cerevisiae S288C
4 reactions and 4 genes.
The model file names no subsystems; reactions are grouped by the subsystem or pathway that their identifiers have in BiGG, VMH, KEGG or MetaCyc, so a group may be only a fragment of its pathway.

1. Methylglyoxal synthase (MGSA), EC 4.2.3.3
   Dihydroxyacetone_phosphate -> Methylglyoxal  (cytosol)

2. L-Lactaldehyde:NADP+ 1-oxidoreductase (LALDO3), EC 1.1.1.283, 1.2.1.49
   Methylglyoxal -> L_Lactaldehyde  (cytosol)
   Genes: GRE2 [YOL151W] or GRE3 [YHR104W]

3. Lactoylglutathione lyase (LGTHL), EC 4.4.1.5
   Reduced_glutathione + Methylglyoxal -> R S Lactoylglutathione  (cytosol)
   Genes: GLO1 [YML004C]

4. Hydroxyacylglutathione hydrolase (GLYOX), EC 3.1.2.6
   R S Lactoylglutathione -> Reduced_glutathione + D_Lactate  (cytosol)
   Genes: GLO2 [YDR272W]